Transport, Endoplasmic Reticular in Homo sapiens
Subsystem of Generic genome-scale metabolic model of Homo sapiens (vttresearch/Comp2GPR), a genome-scale metabolic model of Homo sapiens. It holds 145 reactions and 26 genes.
The model file names no subsystems; reactions are grouped by the subsystem or pathway that their identifiers have in BiGG, VMH, KEGG or MetaCyc, so a group may be only a fragment of its pathway.

- isocaproic-aldehyde [cytosol] ⇌ isocaproic-aldehyde [endoplasmic reticulum]. 4-Methylpentanal Transport, Endoplasmatic Reticulum, no gene assigned. PMID 8428987. MetaNetX MNXR95036.
- provitamin D3 [endoplasmic reticulum] ⇌ provitamin D3 [cytosol]. Cholesterol Precursor Intracellular Transport, no gene assigned. MetaNetX MNXR95108.
- acetyl-CoA [cytosol] ⇌ acetyl-CoA [endoplasmic reticulum]. acetyl-CoA transport, encoded by SLC33A1. MetaNetX MNXR95223.
- arachidonate [cytosol] ⇌ arachidonate [endoplasmic reticulum]. Intracellular Transport, no gene assigned. MetaNetX MNXR95918.
- arachidonate [cytosol] + L-carnitine [endoplasmic reticulum] ⇌ arachidonate [endoplasmic reticulum] + L-carnitine [cytosol]. Utilized Transport, no gene assigned. PMID 17466261. MetaNetX MNXR106317.
- L-carnitine [endoplasmic reticulum] + palmitate [cytosol] ⇌ L-carnitine [cytosol] + palmitate [endoplasmic reticulum]. Utilized Transport, no gene assigned. PMID 17466261. MetaNetX MNXR106318.
- L-carnitine [endoplasmic reticulum] + oleate [cytosol] ⇌ L-carnitine [cytosol] + oleate [endoplasmic reticulum]. Utilized Transport, no gene assigned. PMID 17466261. MetaNetX MNXR106319.
- L-carnitine [endoplasmic reticulum] + stearidonic acid [cytosol] ⇌ L-carnitine [cytosol] + stearidonic acid [endoplasmic reticulum]. Utilized Transport, no gene assigned. PMID 17466261. MetaNetX MNXR106320.
- L-carnitine [endoplasmic reticulum] + linoleate [cytosol] ⇌ L-carnitine [cytosol] + linoleate [endoplasmic reticulum]. Utilized Transport, no gene assigned. PMID 17466261. MetaNetX MNXR106321.
- gamma-linolenate [endoplasmic reticulum] + L-carnitine [cytosol] → gamma-linolenate [cytosol] + L-carnitine [endoplasmic reticulum]. Utilized Transport, no gene assigned. PMID 17466261. MetaNetX MNXR106322.
- L-carnitine [endoplasmic reticulum] + palmitolate [cytosol] ⇌ L-carnitine [cytosol] + palmitolate [endoplasmic reticulum]. Utilized Transport, no gene assigned. PMID 17466261. MetaNetX MNXR106324.
- L-carnitine [cytosol] + linolenate [endoplasmic reticulum] → L-carnitine [endoplasmic reticulum] + linolenate [cytosol]. Utilized Transport, no gene assigned. PMID 17466261. MetaNetX MNXR106323.
- dihomo-gamma-linolenate [endoplasmic reticulum] + L-carnitine [cytosol] → dihomo-gamma-linolenate [cytosol] + L-carnitine [endoplasmic reticulum]. Utilized Transport, no gene assigned. PMID 17466261. MetaNetX MNXR106325.
- 2 oleate [cytosol] ⇌ 2 oleate [endoplasmic reticulum]. Transport of Octadecenoyl Coeznyme A into the Enterocytes, encoded by FABP1. PMID 9555061, 18511927, 9054409, 9082452, 19019918. MetaNetX MNXR102145. https://doi.org/doi:10.7282/T3VX0GPX
- palmitate [endoplasmic reticulum] → palmitate [cytosol]. Palmitate Er Export, no gene assigned. MetaNetX MNXR99101.
- bilirubin-bisglucuronoside [cytosol] ⇌ bilirubin-bisglucuronoside [endoplasmic reticulum]. Glucuronidated Compound Transport, no gene assigned. MetaNetX MNXR96253.
- bilirubin-monoglucuronoside [cytosol] ⇌ bilirubin-monoglucuronoside [endoplasmic reticulum]. Glucuronidated Compound Transport, no gene assigned. MetaNetX MNXR96257.
- benzoate [cytosol] ⇌ benzoate [endoplasmic reticulum]. Benzene Transporter, Endoplasmic Reticulum, no gene assigned. Rhea 32814, 32811; MetaNetX MNXR96370.
- 1,2-diacylglycerol-LD-TAG pool [endoplasmic reticulum] → 1,2-diacylglycerol-LD-TAG pool [cytosol]. Transport of Diacylglycerol, Endoplasmatic Reticulum (EC 3.5.4.4), no gene assigned. MetaNetX MNXR97133.
- PC-LD pool [cytosol] ⇌ PC-LD pool [endoplasmic reticulum]. transport of PC-LD pool (cytosol to endoplasmic reticulum), encoded by PCTP. MetaNetX MNXR102409.
- GSH [cytosol] ⇌ GSH [endoplasmic reticulum]. transport of GSH (cytosol to endoplasmic reticulum), no gene assigned. MetaNetX MNXR100449.
- H+ [cytosol] ⇌ H+ [endoplasmic reticulum]. H Transporter, Endoplasmic Reticulum, no gene assigned. Rhea 34982, 34979; MetaNetX MNXR100765.
- isopentenyl-pPP [endoplasmic reticulum] ⇌ isopentenyl-pPP [cytosol]. Isopentenyl Diphosphate Transport, Endoplasmatic Reticulum (EC 5.3.3.2), no gene assigned. PMID 11111079. MetaNetX MNXR100876.
- cholesterol [cytosol] ⇌ cholesterol [endoplasmic reticulum]. transport of cholesterol (cytosol to endoplasmic reticulum), no gene assigned. Rhea 39750, 39747.
- phosphatidate-LD-TAG pool [cytosol] ⇌ phosphatidate-LD-TAG pool [endoplasmic reticulum]. Phosphatidate Scramblase, no gene assigned. PMID 10856717. MetaNetX MNXR102388.
- 7alpha,12alpha-dihydroxycholest-4-en-3-one [cytosol] ⇌ 7alpha,12alpha-dihydroxycholest-4-en-3-one [endoplasmic reticulum]. transport of 7alpha,12alpha-dihydroxycholest-4-en-3-one (cytosol to endoplasmic reticulum), no gene assigned. PMID 12543708. MetaNetX MNXR105235.
- 7alpha,12alpha-dihydroxycholest-4-en-3-one [mitochondria] ⇌ 7alpha,12alpha-dihydroxycholest-4-en-3-one [endoplasmic reticulum]. Lipid, Flip-Flop Intracellular Transport, no gene assigned. PMID 12840657. MetaNetX MNXR105235.
- Pi [endoplasmic reticulum] ⇌ Pi [cytosol]. Phosphate Transport, Endoplasmic Reticulum, encoded by SLC37A4. PMID 11879177. Rhea 32826, 32823; MetaNetX MNXR102871.
- 5beta-cholestane-3alpha,7alpha-diol [cytosol] ⇌ 5beta-cholestane-3alpha,7alpha-diol [endoplasmic reticulum]. Lipid, Flip-Flop Intracellular Transport, no gene assigned. PMID 12840657. MetaNetX MNXR105233.
- cholest-5-ene-3beta,7alpha,24(S)-triol [endoplasmic reticulum] ⇌ cholest-5-ene-3beta,7alpha,24(S)-triol [cytosol]. 24 Trihydroxy Cholesterol Transport (EC 6.2.1.7), no gene assigned. MetaNetX MNXR105239.
- cholest-5-ene-3beta,7alpha,25-triol [endoplasmic reticulum] ⇌ cholest-5-ene-3beta,7alpha,25-triol [cytosol]. 25 Trihydroxy Cholesterol Transport (EC 6.2.1.7), no gene assigned. MetaNetX MNXR105240.
- chenodiol [cytosol] ⇌ chenodiol [endoplasmic reticulum]. transport of chenodiol (cytosol to endoplasmic reticulum), no gene assigned. PMID 15975683. MetaNetX MNXR105415.
- cholest-5-ene-3beta,7alpha,27-triol [endoplasmic reticulum] ⇌ cholest-5-ene-3beta,7alpha,27-triol [cytosol]. 27 Trihydroxy Cholesterol Transport, no gene assigned. MetaNetX MNXR105241.
- arachidonate [lysosome] → arachidonate [endoplasmic reticulum]. Transport Reaction, no gene assigned. PMID 11023036, 12739169, 12856180, 12883891, 1554704, 18021224, 4553030, 793184, 8725559, 8781017. MetaNetX MNXR95918.
- palmitate [lysosome] → palmitate [endoplasmic reticulum]. Transport Reaction, no gene assigned. PMID 11023036, 12739169, 12856180, 12883891, 1554704, 18021224, 4553030, 793184, 8725559, 8781017.
- stearidonic acid [lysosome] → stearidonic acid [endoplasmic reticulum]. transport of stearidonic acid (lysosome to endoplasmic reticulum), encoded by SLC27A5. PMID 11023036, 12739169, 12856180, 12883891, 1554704, 18021224, 4553030, 793184, 8725559, 8781017. MetaNetX MNXR104604.
- choloyl-CoA [endoplasmic reticulum] ⇌ choloyl-CoA [cytosol]. Postulated Transport Reaction, no gene assigned. PMID 10884298, 6469982. MetaNetX MNXR105412.
- palmitolate [lysosome] → palmitolate [endoplasmic reticulum]. Vesicular Transport (EC 3.1.1.13), no gene assigned. PMID 11023036, 12739169, 12856180, 12883891, 1554704, 18021224, 4553030, 793184, 8725559, 8781017. MetaNetX MNXR99102.
- linoleoyl-CoA [cytosol] ⇌ linoleoyl-CoA [endoplasmic reticulum]. Transport Reaction (EC 2.3.1.15), no gene assigned. PMID 17466261. MetaNetX MNXR105455.
- gamma-linolenoyl-CoA [cytosol] ⇌ gamma-linolenoyl-CoA [endoplasmic reticulum]. Utilized Transport, no gene assigned. PMID 10049700, 10574970, 11389679, 11557028, 11564694, 12824232, 12930836, 14574404, 16288981, 911815. MetaNetX MNXR101111.
- dihomo-gamma-linolenoyl-CoA [cytosol] ⇌ dihomo-gamma-linolenoyl-CoA [endoplasmic reticulum]. Utilized Transport, no gene assigned. PMID 10049700, 10574970, 11389679, 11557028, 11564694, 12824232, 12930836, 14574404, 16288981, 911815. MetaNetX MNXR106330.
- 6-phospho-D-gluconate [cytosol] ⇌ 6-phospho-D-gluconate [endoplasmic reticulum]. transport of 6-phospho-D-gluconate (cytosol to endoplasmic reticulum), no gene assigned.
- bilirubin [cytosol] ⇌ bilirubin [endoplasmic reticulum]. transport of bilirubin (cytosol to endoplasmic reticulum), no gene assigned. PMID 12883891, 12856180, 11023036, 1554704, 18021224, 4553030, 793184, 8725559, 8781017, 12739169. MetaNetX MNXR96262.
- AMP [cytosol] + ATP [endoplasmic reticulum] ⇌ AMP [endoplasmic reticulum] + ATP [cytosol]. transport of AMP and ATP (cytosol to endoplasmic reticulum), no gene assigned. PMID 14598172, 18406340, 9759482. MetaNetX MNXR96124.
- glucose-6-phosphate [cytosol] ⇌ glucose-6-phosphate [endoplasmic reticulum]. alpha-D-Glucose 6-phosphate ketol-isomerase, encoded by SLC37A4. PMID 11879177, 12062448. Rhea 16249; KEGG R02739; MetaNetX MNXR99911, MNXR99915.
- H2O [cytosol] ⇌ H2O [endoplasmic reticulum]. transport of H2O (cytosol to endoplasmic reticulum), no gene assigned. PMID 3888072, 4684694. Rhea 29670, 29667; MetaNetX MNXR98641.
- O2 [cytosol] ⇌ O2 [endoplasmic reticulum]. transport of O2 (cytosol to endoplasmic reticulum), no gene assigned. MetaNetX MNXR102090.
- ADP [endoplasmic reticulum] + ATP [cytosol] → ADP [cytosol] + ATP [endoplasmic reticulum]. ATP:ADP phosphatransferase, encoded by NME3 or NME4 or NME7 or AK9 or NME6 or NME1 or NME2. PMID 1459, 18406340, 8132483, 14598172. KEGG R00124; MetaNetX MNXR96123.
- CoA [cytosol] ⇌ CoA [endoplasmic reticulum]. transport of CoA (cytosol to endoplasmic reticulum), no gene assigned. PMID 14598172. MetaNetX MNXR96815.
- formate [cytosol] ⇌ formate [endoplasmic reticulum]. transport of formate (cytosol to endoplasmic reticulum), encoded by SLC19A1. PMID 11300510, 16171773, 18288723, 3768436, 911815. Rhea 29682, 29679; MetaNetX MNXR99620.
- glucose [cytosol] ⇌ glucose [endoplasmic reticulum]. transport of glucose (cytosol to endoplasmic reticulum), encoded by SLC2A1. PMID 11780753, 11780754, 11882499, 16314530, 16669350, 9770484. MetaNetX MNXR100188.
- H+ [cytosol] + Pi [cytosol] ⇌ H+ [endoplasmic reticulum] + Pi [endoplasmic reticulum]. transport of H+ and Pi (cytosol to endoplasmic reticulum), encoded by SLC17A7 or SLC17A3. PMID 8691743. Rhea 29942, 29939; MetaNetX MNXR102871.
- PPi [cytosol] ⇌ PPi [endoplasmic reticulum]. transport of PPi (cytosol to endoplasmic reticulum), no gene assigned. PMID 3031070, 6253473. MetaNetX MNXR103112.
- ATP [cytosol] + H2O [cytosol] + sulfotaurolithocholate [cytosol] → ADP [cytosol] + H+ [cytosol] + Pi [cytosol] + sulfotaurolithocholate [extracellular]. transport of sulfotaurolithocholate (cytosol to extracellular), encoded by ABCC1. PMID 17404808. MetaNetX MNXR106316.
- 2 5(S)-HPETE [cytosol] ⇌ 2 5(S)-HPETE [endoplasmic reticulum]. Transport of 5-HPETE into the Enterocytes, encoded by FABP1. PMID 9555061, 18511927, 9054409, 9082452, 19019918. MetaNetX MNXR100689. https://doi.org/doi:10.7282/T3VX0GPX
- 2 PE-LD pool [cytosol] ⇌ 2 PE-LD pool [endoplasmic reticulum]. Transport of Lysophosphatidylethanolamine, encoded by FABP1. PMID 9555061, 18511927, 9054409, 9082452, 19019918. https://doi.org/doi:10.7282/T3VX0GPX
- [protein]-L-asparagine [lysosome] ⇌ [protein]-L-asparagine [endoplasmic reticulum]. transport of [protein]-L-asparagine (lysosome to endoplasmic reticulum), no gene assigned.
- estradiol-17beta 3-glucuronide [cytosol] ⇌ estradiol-17beta 3-glucuronide [endoplasmic reticulum]. transport of estradiol-17beta 3-glucuronide (cytosol to endoplasmic reticulum), encoded by SLCO1A2 or SLCO4A1 or SLCO1B3 or SLCO1B1 or SLCO1C1. MetaNetX MNXR97954.
- SAM [cytosol] ⇌ SAM [nucleus]. transport of SAM (cytosol to nucleus), no gene assigned. MetaNetX MNXR95809.
- SAH [cytosol] ⇌ SAH [endoplasmic reticulum]. transport of SAH (cytosol to endoplasmic reticulum), no gene assigned. MetaNetX MNXR95626.
- NAD+ [endoplasmic reticulum] → NAD+ [cytosol]. transport of NAD+ (cytosol to endoplasmic reticulum), no gene assigned. MetaNetX MNXR101900.
- NADH [cytosol] → NADH [endoplasmic reticulum]. transport of NADH (cytosol to endoplasmic reticulum), no gene assigned. MetaNetX MNXR101881.
- NADP+ [endoplasmic reticulum] → NADP+ [cytosol]. transport of NADP+ (cytosol to endoplasmic reticulum), no gene assigned. MetaNetX MNXR101896.
- NADPH [cytosol] → NADPH [endoplasmic reticulum]. transport of NADPH (cytosol to endoplasmic reticulum), no gene assigned. MetaNetX MNXR101894.
- AMP [cytosol] ⇌ AMP [endoplasmic reticulum]. transport of AMP (cytosol to endoplasmic reticulum), no gene assigned. MetaNetX MNXR95830.
- FADH2 [cytosol] → FADH2 [endoplasmic reticulum]. transport of FADH2 (cytosol to endoplasmic reticulum), no gene assigned. MetaNetX MNXR99212.
- FAD [endoplasmic reticulum] → FAD [cytosol]. transport of FAD (cytosol to endoplasmic reticulum), no gene assigned. MetaNetX MNXR99217.
- 11-deoxycortisol [cytosol] ⇌ 11-deoxycortisol [endoplasmic reticulum]. transport of 11-deoxycortisol (cytosol to endoplasmic reticulum), no gene assigned. MetaNetX MNXR94673.
- 11-deoxycorticosterone [cytosol] ⇌ 11-deoxycorticosterone [endoplasmic reticulum]. transport of 11-deoxycorticosterone (cytosol to endoplasmic reticulum), no gene assigned. MetaNetX MNXR94674.
- testosterone [cytosol] ⇌ testosterone [endoplasmic reticulum]. transport of testosterone (cytosol to endoplasmic reticulum), no gene assigned. MetaNetX MNXR104959.
- 6beta-hydroxytestosterone [cytosol] ⇌ 6beta-hydroxytestosterone [endoplasmic reticulum]. transport of 6beta-hydroxytestosterone (cytosol to endoplasmic reticulum), no gene assigned. MetaNetX MNXR95098.
- androsterone-glucuronide [cytosol] ⇌ androsterone-glucuronide [endoplasmic reticulum]. transport of androsterone-glucuronide (cytosol to endoplasmic reticulum), no gene assigned. MetaNetX MNXR95837.
- estradiol-17beta [cytosol] ⇌ estradiol-17beta [endoplasmic reticulum]. transport of estradiol-17beta (cytosol to endoplasmic reticulum), no gene assigned. MetaNetX MNXR97957.
- etiocholan-3alpha-ol-17-one 3-glucuronide [cytosol] ⇌ etiocholan-3alpha-ol-17-one 3-glucuronide [endoplasmic reticulum]. transport of etiocholan-3alpha-ol-17-one 3-glucuronide (cytosol to endoplasmic reticulum), no gene assigned. MetaNetX MNXR95624.
- estriol [cytosol] ⇌ estriol [endoplasmic reticulum]. transport of estriol (cytosol to endoplasmic reticulum), no gene assigned. MetaNetX MNXR97960.
- 16-glucuronide-estriol [cytosol] + ATP [cytosol] + H2O [cytosol] → 16-glucuronide-estriol [extracellular] + ADP [cytosol] + H+ [cytosol] + Pi [cytosol]. transport of 16-glucuronide-estriol (cytosol to extracellular), encoded by ABCC1. MetaNetX MNXR97956.
- 5-alpha-dihydrotestosterone [cytosol] ⇌ 5-alpha-dihydrotestosterone [endoplasmic reticulum]. transport of 5-alpha-dihydrotestosterone (cytosol to endoplasmic reticulum), no gene assigned. MetaNetX MNXR95060.
- 5alpha-dihydrotestosterone-glucuronide [cytosol] ⇌ 5alpha-dihydrotestosterone-glucuronide [endoplasmic reticulum]. transport of 5alpha-dihydrotestosterone-glucuronide (cytosol to endoplasmic reticulum), no gene assigned. MetaNetX MNXR95057.
- N6,N6,N6-trimethyl-L-lysine [endoplasmic reticulum] → N6,N6,N6-trimethyl-L-lysine [cytosol]. transport of N6,N6,N6-trimethyl-L-lysine (cytosol to endoplasmic reticulum), no gene assigned. MetaNetX MNXR104900.
- hydroxylated-ebastine [cytosol] ⇌ hydroxylated-ebastine [endoplasmic reticulum]. transport of hydroxylated-ebastine (cytosol to endoplasmic reticulum), no gene assigned. MetaNetX MNXR97870.
- glucosylceramide pool [cytosol] ⇌ glucosylceramide pool [Golgi apparatus]. transport of glucosylceramide pool (cytosol to Golgi apparatus), encoded by CERT1. MetaNetX MNXR96646.
- sphingosine-1-phosphate [cytosol] ⇌ sphingosine-1-phosphate [endoplasmic reticulum]. transport of sphingosine-1-phosphate (cytosol to endoplasmic reticulum), no gene assigned. MetaNetX MNXR104490.
- sphingosine [cytosol] ⇌ sphingosine [endoplasmic reticulum]. transport of sphingosine (cytosol to endoplasmic reticulum), no gene assigned. MetaNetX MNXR104484.
- sphinganine-1-phosphate [cytosol] ⇌ sphinganine-1-phosphate [endoplasmic reticulum]. transport of sphinganine-1-phosphate (cytosol to endoplasmic reticulum), no gene assigned. MetaNetX MNXR104482.
- L-gulono-1,4-lactone [cytosol] → L-gulono-1,4-lactone [endoplasmic reticulum]. transport of L-gulono-1,4-lactone (cytosol to endoplasmic reticulum), no gene assigned. MetaNetX MNXR100470.
- D-glucurono-6,3-lactone [cytosol] ⇌ D-glucurono-6,3-lactone [endoplasmic reticulum]. transport of D-glucurono-6,3-lactone (cytosol to endoplasmic reticulum), no gene assigned. MetaNetX MNXR100149.
- L-gulonate [endoplasmic reticulum] → L-gulonate [cytosol]. transport of L-gulonate (cytosol to endoplasmic reticulum), no gene assigned. MetaNetX MNXR100474.
- acetaldehyde [cytosol] ⇌ acetaldehyde [endoplasmic reticulum]. transport of acetaldehyde (cytosol to endoplasmic reticulum), no gene assigned. MetaNetX MNXR95212.
- choline [cytosol] ⇌ choline [nucleus]. transport of choline (cytosol to nucleus), no gene assigned. Rhea 32754, 32751; MetaNetX MNXR96693.
- LTD4 [cytosol] ⇌ LTD4 [endoplasmic reticulum]. transport of LTD4 (cytosol to endoplasmic reticulum), no gene assigned. MetaNetX MNXR101047.
- androsterone [cytosol] ⇌ androsterone [endoplasmic reticulum]. transport of androsterone (cytosol to endoplasmic reticulum), no gene assigned. MetaNetX MNXR95838.
- 2 ATP + HCO3- + NH3 → 2 ADP + carbamoyl-phosphate + H+ + Pi in the mitochondria. carbamoyl-phosphate synthase (ATP) (EC 6.3.4.16), encoded by CPS1. Rhea 18029; KEGG R07641; MetaNetX MNXR96486.
- corticosterone [cytosol] ⇌ corticosterone [mitochondria]. transport of corticosterone (cytosol to mitochondria), no gene assigned. MetaNetX MNXR96918.
- retinoyl-glucuronide [endoplasmic reticulum] → retinoyl-glucuronide [cytosol]. transport of retinoyl-glucuronide (cytosol to endoplasmic reticulum), no gene assigned. MetaNetX MNXR104009.
- 13-cis-retinoate [cytosol] → 13-cis-retinoate [endoplasmic reticulum]. transport of 13-cis-retinoate (cytosol to endoplasmic reticulum), no gene assigned. MetaNetX MNXR103427.
- 13-cis-retinoyl-glucuronide [endoplasmic reticulum] → 13-cis-retinoyl-glucuronide [cytosol]. transport of 13-cis-retinoyl-glucuronide (cytosol to endoplasmic reticulum), no gene assigned. MetaNetX MNXR104010.
- 13-cis-retinoyl-glucuronide [cytosol] → 13-cis-retinoyl-glucuronide [extracellular]. transport of 13-cis-retinoyl-glucuronide (cytosol to extracellular), no gene assigned. MetaNetX MNXR104010.
- retinoate [cytosol] → retinoate [endoplasmic reticulum]. transport of retinoate (cytosol to endoplasmic reticulum), no gene assigned. MetaNetX MNXR103426.
- sphinganine [cytosol] ⇌ sphinganine [endoplasmic reticulum]. transport of sphinganine (cytosol to endoplasmic reticulum), no gene assigned. MetaNetX MNXR104483.
- dehydroepiandrosterone sulfate [extracellular] + HCO3- [cytosol] → dehydroepiandrosterone sulfate [cytosol] + HCO3- [extracellular]. transport of dehydroepiandrosterone sulfate (cytosol to extracellular), encoded by SLCO1A2 or SLCO1B3 or SLCO1B1 or SLCO2B1. MetaNetX MNXR97398.
- testosterone glucuronide [cytosol] ⇌ testosterone glucuronide [endoplasmic reticulum]. transport of testosterone glucuronide (cytosol to endoplasmic reticulum), no gene assigned. MetaNetX MNXR104956.
- thromboxane A2 [cytosol] ⇌ thromboxane A2 [endoplasmic reticulum]. transport of thromboxane A2 (cytosol to endoplasmic reticulum), no gene assigned. MetaNetX MNXR104980.
- aflatoxin B1-exo-8,9-epoxide [cytosol] ⇌ aflatoxin B1-exo-8,9-epoxide [extracellular]. transport of aflatoxin B1-exo-8,9-epoxide (cytosol to extracellular), no gene assigned. MetaNetX MNXR97869.
- glucuronate [cytosol] → glucuronate [endoplasmic reticulum]. transport of glucuronate (cytosol to endoplasmic reticulum), no gene assigned. MetaNetX MNXR100235.
- glutamate [cytosol] ⇌ glutamate [endoplasmic reticulum]. transport of glutamate (cytosol to endoplasmic reticulum), no gene assigned. MetaNetX MNXR100301.
- 4-hydroxy-17beta-estradiol [cytosol] ⇌ 4-hydroxy-17beta-estradiol [endoplasmic reticulum]. transport of 4-hydroxy-17beta-estradiol (cytosol to endoplasmic reticulum), no gene assigned. MetaNetX MNXR100610.
- leukotriene A4 [cytosol] ⇌ leukotriene A4 [endoplasmic reticulum]. transport of leukotriene A4 (cytosol to endoplasmic reticulum), no gene assigned. MetaNetX MNXR101044.
- leukotriene B4 [cytosol] ⇌ leukotriene B4 [endoplasmic reticulum]. transport of leukotriene B4 (cytosol to endoplasmic reticulum), no gene assigned. MetaNetX MNXR101045.
- mannose [endoplasmic reticulum] → mannose [cytosol]. transport of mannose (cytosol to endoplasmic reticulum), no gene assigned. MetaNetX MNXR101402.
- methanol [cytosol] ⇌ methanol [endoplasmic reticulum]. transport of methanol (cytosol to endoplasmic reticulum), no gene assigned. Rhea 34874, 34871; MetaNetX MNXR101464.
- farnesyl-PP [cytosol] ⇌ farnesyl-PP [endoplasmic reticulum]. Transport of Farnesyl Diphosphate into the Endoplasmic Reticulum, no gene assigned. MetaNetX MNXR99646. required for cholesterol synthesis in E.R.
- lithocholate [endoplasmic reticulum] ⇌ lithocholate [cytosol]. Transport of Lithocholate, Intracellular, no gene assigned.
- cortisone [endoplasmic reticulum] ⇌ cortisone [cytosol]. Intracellular Transport of Cortisone, no gene assigned. PMID 20649839, 16317684.
- 10-HETE [endoplasmic reticulum] + ATP [endoplasmic reticulum] + H2O [endoplasmic reticulum] → 10-HETE [cytosol] + ADP [endoplasmic reticulum] + H+ [endoplasmic reticulum] + Pi [endoplasmic reticulum]. Transport of W-Hydroxyl Arachidonic Acid, Intracellular, no gene assigned. PMID 24653705, 9831619, 5555776, 23104810. MetaNetX MNXR163264.
- prostaglandin E2 [endoplasmic reticulum] ⇌ prostaglandin E2 [cytosol]. Transport of Prostaglandin E2, Endoplasmatic Reticulum (EC 6.2.1.2), no gene assigned. Rhea 50987, 50984.
- lathosterol [cytosol] ⇌ lathosterol [endoplasmic reticulum]. Transport of 5Alpha-Cholest-7-En-3Beta-Ol, Endoplasmatic Reticulum, no gene assigned.
- 15(R)-HEPE [endoplasmic reticulum] + ATP [endoplasmic reticulum] + H2O [endoplasmic reticulum] → 15(R)-HEPE [cytosol] + ADP [endoplasmic reticulum] + H+ [endoplasmic reticulum] + Pi [endoplasmic reticulum]. Transport of 15(R)-HEPE, Endoplasmatic Reticulum, Active Transport, no gene assigned. PMID 24653705, 9831619, 5555776, 23104810. MetaNetX MNXR155184.
- ecgonine-methyl ester [endoplasmic reticulum] ⇌ ecgonine-methyl ester [cytosol]. Transport of Succinic Semialdehyde, Mitochondrial, no gene assigned.
- 12-hydroxy-arachidonate [endoplasmic reticulum] + ATP [endoplasmic reticulum] + H2O [endoplasmic reticulum] → 12-hydroxy-arachidonate [cytosol] + ADP [endoplasmic reticulum] + H+ [endoplasmic reticulum] + Pi [endoplasmic reticulum]. transport of 12-hydroxy-arachidonate (cytosol to endoplasmic reticulum), no gene assigned. PMID 9831619, 5555776, 23104810.
- 18-hydroxy-arachidonate [endoplasmic reticulum] + ATP [endoplasmic reticulum] + H2O [endoplasmic reticulum] → 18-hydroxy-arachidonate [cytosol] + ADP [endoplasmic reticulum] + H+ [endoplasmic reticulum] + Pi [endoplasmic reticulum]. transport of 18-hydroxy-arachidonate (cytosol to endoplasmic reticulum), no gene assigned. PMID 9831619, 5555776, 23104810. MetaNetX MNXR153833.
- squalene [endoplasmic reticulum] → squalene [cytosol]. Transport of Squalene, Endoplasmatic Reticulum, within Chylomicron, no gene assigned. PMID 10998465. MetaNetX MNXR104530.
- 16alpha-hydroxydehydroepiandrosterone [endoplasmic reticulum] + ATP [cytosol] + H2O [cytosol] → 16alpha-hydroxydehydroepiandrosterone [cytosol] + ADP [cytosol] + H+ [cytosol] + Pi [cytosol]. Transport of 16Alpha-Hydroxydehydroepiandrosterone, Endoplasmatic Reticulum, no gene assigned. PMID 15290871. MetaNetX MNXR156037.
- ATP [cytosol] + etiocholanolone [endoplasmic reticulum] + H2O [cytosol] → ADP [cytosol] + etiocholanolone [cytosol] + H+ [cytosol] + Pi [cytosol]. Transport of 3Alpha-Hydroxy-5Beta-Androstan-17-One, Endoplasmatic Reticulum, no gene assigned. PMID 15290871. MetaNetX MNXR154507.
- 5alpha-androstane-3,17-dione [endoplasmic reticulum] + ATP [cytosol] + H2O [cytosol] → 5alpha-androstane-3,17-dione [cytosol] + ADP [cytosol] + H+ [cytosol] + Pi [cytosol]. Transport of 5Alpha-Androstane-3, 17-Dione, Endoplasmatic Reticulum, no gene assigned. PMID 15290871. MetaNetX MNXR154675.
- cholesterol-ester-palm [endoplasmic reticulum] → cholesterol-ester-palm [cytosol]. transport of cholesterol-ester-palm (cytosol to endoplasmic reticulum), no gene assigned. PMID 10998465.
- 24-hydroxycholesterol [endoplasmic reticulum] → 24-hydroxycholesterol [cytosol]. transport of 24-hydroxycholesterol (cytosol to endoplasmic reticulum), no gene assigned. PMID 10998465.
- 25-hydroxycholesterol [endoplasmic reticulum] → 25-hydroxycholesterol [cytosol]. Transport of 25-Hydroxycholesterol, Endoplasmatic Reticulum, within Lipoproteins, no gene assigned. PMID 10998465.
- desmosterol [endoplasmic reticulum] → desmosterol [cytosol]. Transport of Desmosterol, Endoplasmatic Reticulum, within Lipoproteins, no gene assigned. PMID 10998465.
- cocaine [cytosol] ⇌ cocaine [endoplasmic reticulum]. Transport of Cocaine, Endoplasmic Reticulum, no gene assigned.
- lanosterol [endoplasmic reticulum] → lanosterol [cytosol]. Transport of Lanosterol, Endoplasmic Reticulum, no gene assigned.
- NH4+ [cytosol] ⇌ NH4+ [endoplasmic reticulum]. Ammonia Er Transport, Diffusion, no gene assigned. Rhea 28750, 28747.
- 19-hydroxytestosterone [cytosol] ⇌ 19-hydroxytestosterone [endoplasmic reticulum]. Omega Hydroxy Testosterone Transport, no gene assigned.
- UDP-galactose [cytosol] → UDP-galactose [endoplasmic reticulum]. UDPgalactose Transport, Endoplasmatic Reticulum, no gene assigned.
- Phytoceramide [cytosol] → Phytoceramide [endoplasmic reticulum]. Phytoceramide Transport, Endoplasmatic Reticulum, no gene assigned.
- dihydroceramide pool [cytosol] → dihydroceramide pool [endoplasmic reticulum]. Dihydroceramide Transport, Endoplasmatic Reticulum, no gene assigned.
- phytosphingosine [endoplasmic reticulum] → phytosphingosine [cytosol]. Phytosphingosine Transport, from Er to Cytosol (Flippase?), no gene assigned.
- D-galactosyl-N-acylsphingosine [cytosol] ⇌ D-galactosyl-N-acylsphingosine [endoplasmic reticulum]. Galactocerebroside Intracellular Transport, no gene assigned.
- H2O2 [endoplasmic reticulum] ⇌ H2O2 [cytosol]. H2O2itr, no gene assigned. MetaNetX MNXR98640.
- 7alpha-hydroxycholest-4-en-3-one [cytosol] ⇌ 7alpha-hydroxycholest-4-en-3-one [endoplasmic reticulum]. transport of 7alpha-hydroxycholest-4-en-3-one (cytosol to endoplasmic reticulum), no gene assigned. PMID 12543708. MetaNetX MNXR105234.
- 7alpha-hydroxycholest-4-en-3-one [endoplasmic reticulum] + ATP [endoplasmic reticulum] + H2O [endoplasmic reticulum] → 7alpha-hydroxycholest-4-en-3-one [cytosol] + ADP [endoplasmic reticulum] + H+ [endoplasmic reticulum] + Pi [endoplasmic reticulum]. Active Transport, no gene assigned. PMID 12543708. MetaNetX MNXR105427.
- UDP-xylose [endoplasmic reticulum] + UMP [cytosol] → UDP-xylose [cytosol] + UMP [endoplasmic reticulum]. transport of UDP-xylose and UMP (cytosol to endoplasmic reticulum), no gene assigned. PMID 9759482. MetaNetX MNXR105075.
- UDP-glucose [cytosol] + UMP [endoplasmic reticulum] ⇌ UDP-glucose [endoplasmic reticulum] + UMP [cytosol]. transport of UDP-glucose and UMP (cytosol to endoplasmic reticulum), no gene assigned. PMID 9759482. MetaNetX MNXR105067.
- UDP-glucuronate [cytosol] + UMP [endoplasmic reticulum] ⇌ UDP-glucuronate [endoplasmic reticulum] + UMP [cytosol]. transport of UDP-glucuronate and UMP (cytosol to endoplasmic reticulum), encoded by SLC35D1. PMID 9759482. MetaNetX MNXR105065.
- UDP-N-acetyl-D-galactosamine [cytosol] + UMP [endoplasmic reticulum] ⇌ UDP-N-acetyl-D-galactosamine [endoplasmic reticulum] + UMP [cytosol]. transport of UDP-N-acetyl-D-galactosamine (cytosol to endoplasmic reticulum), encoded by SLC35D1. MetaNetX MNXR105081.
- UMP [cytosol] ⇌ UMP [endoplasmic reticulum]. transport of UMP (cytosol to endoplasmic reticulum), no gene assigned. Rhea 27929, 27926; MetaNetX MNXR105127.

Genes: SLC33A1, PCTP, SLC37A4, SLC27A5, SLC35D1, NME3, NME4, NME7, AK9, NME6, NME1, NME2, SLC19A1, SLC2A1, SLC17A7, SLC17A3, ABCC1, FABP1, SLCO1A2, SLCO4A1, SLCO1B3, SLCO1B1, SLCO1C1, CERT1, CPS1, SLCO2B1